# Base excision repair - Buchnera aphidicola W106 (Myzus persicae)
KEGG pathway bapw03410
Organism: Buchnera aphidicola W106 (Myzus persicae) (Prokaryotes > Bacteria > Enterobacteria > Buchnera)
Projected from a reference pathway through KEGG orthologs, so not all of it need apply to this organism.
Class: Genetic Information Processing > Replication and repair

[Genes]
  nth (BUMPW106_CDS00477): Nth [K10773; EC 3.2.2.-, 4.2.99.18]
  ung (BUMPW106_CDS00412): Ung [K03648; EC 3.2.2.27]
  muty (BUMPW106_CDS00051): Muty [K03575; EC 3.2.2.31]
  nfo (BUMPW106_CDS00458): Nfo [K01151; EC 3.1.21.2]
  lig (BUMPW106_CDS00523): Lig [K01972; EC 6.5.1.2]
